Exchange and demand reactions in Gardnerella vaginalis
Subsystem of 2702.194 (emmamglass/Gardnerella_Pangenome), a genome-scale metabolic model of Gardnerella vaginalis. It holds 46 reactions.

Boundary reactions, extracellular, both ways: Mn2+; Dethiobiotin; L-Histidine; 4MOP; Squalene 2,3-oxide; Ca2+; Mg; TPP; Fe2+; K+; 3MOP; Tetrathionate; Co3+; Na+; Manganese(IV) oxide; FADH2; H+; Ubiquinone-8; D-mannose-6-phosphate; methymenaquinol 7; Phosphate; O2; L-Alanine; L-Arginine; L-Asparagine; L-Aspartate; L-Cysteine; L-Glutamine; L-Glutamate; Glycine; L-Isoleucine; L-Leucine; L-Lysine; L-Methionine; L-Phenylalanine; L-Proline; L-Serine; L-Threonine; L-Tryptophan; L-Tyrosine; L-Valine; D-Glucose; Co2+; Cl-; Histidine.

Boundary reactions, cytosol, leaves the system: Biomass.